A KEGG organism pathway
Organism: Enterobacter hormaechei subsp. hoffmannii ECR091 (Prokaryotes > Bacteria > Enterobacteria > Enterobacter)
Projected from a reference pathway through KEGG orthologs, so not all of it need apply to this organism.

Genes
ECR091_08325: transcription-repair coupling factor [K03723; EC 5.6.2.4]
ECR091_01760: excinuclease ABC subunit
ECR091_18365: excinuclease ABC subunit
ECR091_06650: excinuclease ABC subunit
uvrC (ECR091_13445): excinuclease ABC subunit [K03703]

Name of this pathway: Nucleotide excision repair - Enterobacter hormaechei subsp. hoffmannii ECR091
KEGG pathway eclc03420
Class: Genetic Information Processing > Replication and repair

Nucleotide excision repair (NER) is a mechanism to recognize and repair bulky DNA damage caused by compounds, environmental carcinogens, and exposure to UV-light. In humans hereditary defects in the NER pathway are linked to at least three diseases: xeroderma pigmentosum (XP), Cockayne syndrome (CS), and trichothiodystrophy (TTD). The repair of damaged DNA involves at least 30 polypeptides within two different sub-pathways of NER known as transcription-coupled repair (TCR-NER) and global genome repair (GGR-NER). TCR refers to the expedited repair of lesions located in the actively transcribed strand of genes by RNA polymerase II (RNAP II). In GGR-NER the first step of damage recognition involves XPC-hHR23B complex together with XPE complex (in prokaryotes, uvrAB complex). The following steps of GGR-NER and TCR-NER are similar.
